Porphyrin and chlorophyll metabolism in Corynebacterium fournieri
Subsystem of 1852390.3 (emmamglass/ProbioticsAndWomensHealth), a genome-scale metabolic model of Corynebacterium fournieri. It holds 22 reactions and 32 genes.
The model file names no subsystems; reactions are grouped by the subsystem or pathway that their identifiers have in BiGG, VMH, KEGG or MetaCyc, so a group may be only a fragment of its pathway.
The model names genes by KEGG entries, such as maru:FIU81_04640. These are probably homologs, not this organism's own genes.

- Divinylprotochlorophyllide + NADPH + H+ <=> Protochlorophyllide + NADP in the cytosol. chlorophyllide-a:NADP+ oxidoreductase (EC 1.3.1.75), encoded by maru:FIU81_04640.
- Chlorophyllide + NADP <=> Divinyl chlorophyllide a + NADPH + H+ in the cytosol. 4VCR (EC 1.3.1.75), encoded by maru:FIU81_04640.
- Co2+ + Sirohydrochlorin <=> Cobalt-precorrin 2 + 2 H+ in the cytosol. Anaerobic Cobalt Chelatase (EC 4.99.1.3), encoded by chn:A605_12785 or lgo:JCM16774_2166 or afo:Afer_0799 or kal:KALB_1452.
- O2 + 4 Fe2+ + 4 H+ <=> 4 fe3 + 2 H2O in the cytosol. Ferroxidase, Iron Ii:Oxygen Oxidoreductase (EC 1.16.3.1), encoded by mph:MLP_02930 or mmas:MYMAC_001868 or cdo:CDOO_02070.
- Precorrin 6B + 2 S-Adenosyl-L-methionine <=> Precorrin 8 + 2 S-Adenosyl-homocysteine + CO2 + 2 H+ in the cytosol. S-Adenosyl-L-Methionine:1-Precorrin-6Y C5,15-Methyltransferase (C-12-Decarboxylating) (EC 2.1.1.132), encoded by roh:FIU89_17365.
- Cobalt-precorrin 5B + S-Adenosyl-L-methionine <=> Cobalt-precorrin 6 + S-Adenosyl-homocysteine + H+ in the cytosol. S-Adenosyl-L-Methionine:Cobalt-Precorrin-5B (C1)-Methyltransferase (EC 2.1.1.195), encoded by fpa:FPR_29210 or fpra:CG447_11805 or fpr:FP2_02770 or pth:PTH_0951.
- Precorrin 5 + H2O + S-Adenosyl-L-methionine <=> Precorrin 6A + S-Adenosyl-homocysteine + Acetate + 2 H+ in the cytosol. Precorrin 5 <=> Precorrin 6X (EC 2.1.1.152), encoded by mbry:B1812_16085.
- 2 S-Adenosyl-L-methionine + UroporphyrinogenIII <=> Precorrin 2 + 2 S-Adenosyl-homocysteine + H+ in the cytosol. Uroporphyrinogen Methyltransferase (EC 2.1.1.107), encoded by cgv:CGLAU_07790 or cuv:CUREI_01085.
- 2 Vitamin B12r + 2 H2O + NAD + H+ <=> 2 Aquacobalamin + NADH in the cytosol. NADH:cob(III)alamine oxidoreductase (EC 1.16.1.3), encoded by eal:EAKF1_ch2100c.
- UroporphyrinogenI + 4 H+ => CoproporphyrinogenI + 4 CO2 in the cytosol. RXN-10642 (EC 4.1.1.37), encoded by cuv:CUREI_01110.
- Dimethylbenzimidazole + Nicotinate ribonucleotide <=> H+ + Niacin + alpha-Ribazole 5'-phosphate in the cytosol. CobT (EC 2.4.2.21), encoded by bpl:BURPS1106A_1037 or cuv:CUREI_08085 or bpsa:BBU_1201.
- alpha-Ribazole 5'-phosphate + H2O => alpha-Ribazole + Phosphate in the cytosol. alpha-ribazole 5-phosphate phosphatase (EC 3.1.3.73), encoded by caqu:CAQU_08790 or mpk:VL20_1867.
- L-Glutamate1-semialdehyde <=> 5-Aminolevulinate in the cytosol. (S)-4-Amino-5-oxopentanoate 4,5-aminomutase (EC 5.4.3.8), encoded by cuv:CUREI_01140.
- 2 5-Aminolevulinate => 2 H2O + H+ + Porphobilinogen in the cytosol. 5-Aminolevulinate hydro-lyase(adding 5-aminolevulinate and (EC 4.2.1.24), encoded by cuv:CUREI_01090.
- 4 Porphobilinogen + H2O => Hydroxymethylbilane + 4 NH3 in the cytosol. (4-[2-carboxyethyl]-3-[carboxymethyl]pyrrol-2-yl)methyltransferase (hydrolysing) (EC 2.5.1.61, 4.3.1.8), encoded by cuv:CUREI_01080.
- Hydroxymethylbilane <=> H2O + UroporphyrinogenIII in the cytosol. Hydroxymethylbilane hydro-lyase(cyclizing) (EC 4.2.1.75), encoded by cuv:CUREI_01085.
- UroporphyrinogenIII + 4 H+ => CoproporphyrinogenIII + 4 CO2 in the cytosol. Uroporphyrinogen Iii Decarboxylase (EC 4.1.1.37), encoded by cuv:CUREI_01110.
- 2 S-Adenosyl-L-methionine + CoproporphyrinogenIII <=> 2 CO2 + 2 L-Methionine + ProtoporphyrinogenIX + 2 5'-Deoxyadenosine in the cytosol. Coproporphyrinogen-Iii:S-Adenosyl-L-Methionine Oxidoreductase(Decarboxylating) (EC 1.3.98.3, 1.3.99.22), encoded by dew:DGWBC_0730.
- 2 ProtoporphyrinogenIX + 3 O2 <=> 6 H2O + 2 Protoporphyrin in the cytosol. Protoporphyrinogen Oxidase (Ppox) (EC 1.3.3.4), encoded by cuv:CUREI_01115.
- Protoporphyrin + Fe2+ <=> Heme + 2 H+ in the cytosol. FCLT (EC 4.99.1.1), encoded by cuv:CUREI_06270 or amy:ADJ76_01665.
- H2O + Heme + Farnesyldiphosphate <=> hemeO + PPi + H+ in the cytosol. Heme O Biosynthesis (EC 2.5.1.-), encoded by cuv:CUREI_06400.
- Mg + H2O + ATP + Protoporphyrin <=> Mg-protoporphyrin IX + ADP + Phosphate + 3 H+ in the cytosol. Magnesium-protoporphyrin IX chelatase (EC 6.6.1.1), encoded by paut:Pdca_14000.

Genes: maru:FIU81_04640, chn:A605_12785, lgo:JCM16774_2166, afo:Afer_0799, kal:KALB_1452, mph:MLP_02930, mmas:MYMAC_001868, cdo:CDOO_02070, roh:FIU89_17365, fpa:FPR_29210, fpra:CG447_11805, fpr:FP2_02770, pth:PTH_0951, cuv:CUREI_01080, cuv:CUREI_06270, amy:ADJ76_01665, eal:EAKF1_ch2100c, cuv:CUREI_01110, paut:Pdca_14000, caqu:CAQU_08790, mpk:VL20_1867, cuv:CUREI_06400, mbry:B1812_16085, cuv:CUREI_01090, cgv:CGLAU_07790, cuv:CUREI_01085, bpl:BURPS1106A_1037, cuv:CUREI_08085, bpsa:BBU_1201, cuv:CUREI_01140, cuv:CUREI_01115, dew:DGWBC_0730